Phenylalanine metabolism in Homo sapiens
Subsystem of Recon3D (esig626/Metabolic_Networks), a genome-scale metabolic model of Homo sapiens. It holds 50 reactions and 36 genes.

1. Phenylalanine Transaminase, Mitochondrial, EC 2.6.1.58
   2-Oxoglutarate + L-Phenylalanine <-> L-Glutamate + Keto-Phenylpyruvate  (mitochondrion)
   Genes: TAT or GOT2

2. L-Phenylalanine, Tetrahydrobiopterin:Oxygen Oxidoreductase (4-Hydroxylating), EC 1.14.16.1
   Oxygen + 5,6,7,8-Tetrahydrobiopterin + L-Phenylalanine -> L-Tyrosine + 4A-Hydroxytetrahydrobiopterin  (cytosol)
   Genes: PAH
   Evidence: PMID 10727395, 9450897
   Note: SAB  unlumped form of PHETHPTOX according to PMID 10727395

3. L-Tyrosine, Tetrahydrobiopterin:Oxygen Oxidoreductase (3-Hydroxylating), EC 1.14.16.2
   Oxygen + 5,6,7,8-Tetrahydrobiopterin + L-Tyrosine -> Water + L-Dopa + 6,7-Dihydrobiopterin  (cytosol)
   Genes: TH

4. HMR 6876
   2-Carboxy-2,3-Dihydro-5,6-Dihydroxyindole + L-Dopaquinone <-> L-Dopa + L-Dopachromate  (cytosol)
   Evidence: PMID 11744399

5. L-Tyrosine:Oxygen Oxidoreductase, EC 1.14.18.1
   Oxygen + 2 Proton + L-Tyrosine -> Water + L-Dopa  (cytosol)
   Genes: TYR

6. L-Tyrosine:Oxygen Oxidoreductase (Deaminating), EC 1.4.3.2
   Water + Oxygen + L-Tyrosine -> Hydrogen Peroxide + Ammonium + 3-(4-Hydroxyphenyl)Pyruvate  (cytosol)
   Genes: IL4I1
   Evidence: PMID 15865, 3207426, 4396841, 7719646, 7999802

7. 3- (4-Hydroxyphenyl)Pyruvate Keto-Enol-Isomerase, EC 5.3.2.1
   3-(4-Hydroxyphenyl)Pyruvate -> 2-Hydroxy-3-(4-Hydroxyphenyl)Propenoate  (cytosol)
   Genes: MIF

8. (R)-4-Hydroxyphenyllactate Dehydrogenase, EC 1.1.1.222, 1.1.1.237
   Proton + Nicotinamide Adenine Dinucleotide - Reduced + 3-(4-Hydroxyphenyl)Pyruvate -> Nicotinamide Adenine Dinucleotide + 3-(4-Hydroxyphenyl)Lactate  (cytosol)

9. L-Tyrosine, L-Dopa:Oxygen Oxidoreductase, EC 1.14.18.1
   Oxygen + L-Tyrosine -> Water + L-Dopaquinone  (cytosol)
   Genes: TYR

10. L-Phenylalanine Carboxy-Lyase, EC 4.1.1.28
   Proton + L-Phenylalanine -> Carbon Dioxide + 2-Phenylethanaminium  (cytosol)
   Genes: DDC

11. Phenethylamine Oxidase, EC 1.4.3.6
   Water + Oxygen + 2-Phenylethanaminium -> Hydrogen Peroxide + Ammonium + Phenylacetaldehyde  (cytosol)
   Genes: AOC2 or MAOA or AOC1 or MAOB or AOC2
   Evidence: PMID 10389141, 15035803, 8920635, 9653080
   Note: JLR- Kegg reaction R02613

12. Phenylacetaldehyde:NAD+ Oxidoreductase Phenylalanine Metabolism Styrene Degradation, EC 1.2.1.5
   Water + Nicotinamide Adenine Dinucleotide + Phenylacetaldehyde -> 2 Proton + Nicotinamide Adenine Dinucleotide - Reduced + Phenylacetate  (cytosol)
   Genes: ALDH3B1 or ALDH3A1 or ALDH3B2 or ALDH1A3
   Evidence: PMID 15230339

13. Phenylacetate Coenzyme A Ligase, EC 6.2.1.30
   Adenosine Triphosphate + Coenzyme A + Phenylacetate -> Adenosine Monophosphate + Diphosphate + Phenylacetyl Coenzyme A  (cytosol)

14. Phenylacetyl Coenzyme A:L-Glutamine Alpha-N-Phenylacetyltransferase, EC 2.3.1.14
   L-Glutamine + Phenylacetyl Coenzyme A -> Coenzyme A + (2S)-4-Carbamoyl-2-(2-Phenylacetamido)Butanoate  (cytosol)

15. Glycine N-Acyltransferase, EC 2.3.1.13
   Glycine + Phenylacetyl Coenzyme A -> Coenzyme A + Phenylacetylglycine  (cytosol)
   Genes: GLYAT

16. Aldehyde:NADP+ Oxidoreductase Phenylalanine Metabolism, EC 1.2.1.5
   Water + Nicotinamide Adenine Dinucleotide Phosphate + Phenylacetaldehyde <-> 2 Proton + Nicotinamide Adenine Dinucleotide Phosphate - Reduced + Phenylacetate  (cytosol)
   Genes: ALDH3B1 or ALDH3A1 or ALDH3B2 or ALDH1A3
   Evidence: PMID 17379813, 18621017

17. Formation of Phenyl-Lactate, EC 1.1.1.28
   Nicotinamide Adenine Dinucleotide + Phenyllactate <-> Proton + Nicotinamide Adenine Dinucleotide - Reduced + Keto-Phenylpyruvate  (cytosol)
   Note: L-3-Phenyllactic acid (or PLA) is a chiral aromatic compound involved in phenylalanine metabolism. It is likely produced from phenylpyruvate via the action of lactate dehydrogenase. The D-form of this organic acid is typically derived from bacterial sources while the L-form is almost certainly endogenous. Levels of phenyllactate are normally very low in blood or urine. High levels of PLA in the urine or blood are often indicative of phenylketonuria (PKU) and hyperphenylalaninemia (HPA).

18. Phenylpyruvate:Oxygen Oxidoreductase (Hydroxylating, Decarboxylating), EC 1.13.11.27
   Oxygen + Keto-Phenylpyruvate -> Carbon Dioxide + 2-Hydroxyphenylacetate  (cytosol)
   Genes: HPD

19. Phenylalanine Transaminase, EC 2.6.1.58
   2-Oxoglutarate + L-Phenylalanine <-> L-Glutamate + Keto-Phenylpyruvate  (cytosol)
   Genes: GOT1

20. Phenylpyruvate Keto-Enol-Isomerase, EC 5.3.2.1
   Keto-Phenylpyruvate -> 2-Hydroxy-3-Phenylpropenoate  (cytosol)
   Genes: MIF

21. Hydroxylation of 3- (3-Hydroxyphenyl)Propionate, EC 3.1.1.4
   Oxygen + Proton + Nicotinamide Adenine Dinucleotide Phosphate - Reduced + 3-(3-Hydroxy-Phenyl)Propionate -> Water + Nicotinamide Adenine Dinucleotide Phosphate + 3-(3-Hydroxy-Phenyl)Propionate Hydroxy Derivative  (cytosol)
   Evidence: PMID 11375750
   Note: The findings demonstrate that most of the flavonoids studied become glucuronidated on absorption through the jejunum (and ileum), and this occurs after first being deglycosylated in the case of administered natural flavonoid glycosides [49]. The understanding of the biotransformation of flavonoids in the small intestine and the liver and that of their absorbed colonic metabolites is crucial for their bioactivity. The most common routes of metabolism are likely to be oxidation, reduction or hydrolysis, followed by conjugation reactions, or several competing pathways. Conjugation of hydroxyl gro

22. Glucuronidation of 3- (3-Hydroxyphenyl)Propionate Hydroxy Derivative
   Uridine-5'-Diphosphate-Glucuronate + 3-(3-Hydroxy-Phenyl)Propionate Hydroxy Derivative -> Proton + Uridine Diphosphate + 3-(3-Hydroxy-Phenyl)Propionate Hydroxy Derivative Glucuronide  (cytosol)
   Evidence: PMID 11375750
   Note: The findings demonstrate that most of the flavonoids studied become glucuronidated on absorption through the jejunum (and ileum), and this occurs after first being deglycosylated in the case of administered natural flavonoid glycosides [49]. The understanding of the biotransformation of flavonoids in the small intestine and the liver and that of their absorbed colonic metabolites is crucial for their bioactivity. The most common routes of metabolism are likely to be oxidation, reduction or hydrolysis, followed by conjugation reactions, or several competing pathways. Conjugation of hydroxyl gro

23. Phenylacetate Coenzyme A Ligase, Mitochondrial
   Coenzyme A + Adenosine Triphosphate + Phenylacetate -> Adenosine Monophosphate + Diphosphate + Phenylacetyl Coenzyme A  (mitochondrion)
   Note: No evidence found for such reaction, added for resolving deadend. Taken from the cytosolic version of the phenylacetate-CoA ligase reaction.

24. Glycine-N-Acetyltransferase
   Glycine + Phenylacetyl Coenzyme A <-> Proton + Coenzyme A + Phenylacetylglycine  (mitochondrion)
   Genes: GLYAT
   Evidence: PMID 18854818, 21591676
   Note: AH: The glycine-N-acyltransferase protein (GLYAT, gene ID 10249) conjugates glycine with acyl-CoA substrates in the mitochondrial. The protein is thought to be important in the detoxification of endogenous and xenobiotic acyl-CoAs. Two transcript variants encoding different isoforms have been found for this gene (NCBI Gene). Phenylacetylglycine (PAG) is a common mammalian-microbial co-metabolite. Somewhat debated in human, appears to be confused with phenylacetylglutamine sometimes (HMDB).

25. L-Metanephrine:Oxygen Oxidoreductase (Deaminating) (Flavin-Containing), EC 1.4.3.4
   Water + Oxygen + Metanephrine -> Hydrogen Peroxide + 3-Methoxy-4-Hydroxyphenylglycolaldehyde + Methylammonium  (cytosol)
   Genes: MAOB or MAOA

26. Catechol O-Methyltransferase, EC 2.1.1.6
   S-Adenosyl-L-Methionine + 3,4-Dihydroxymandelate <-> Proton + S-Adenosyl-L-Homocysteine + 3-Methoxy-4-Hydroxymandelate  (cytosol)
   Genes: COMT or LRTOMT

27. S-Adenosyl-L-Methionine:Catechol O-Methyltransferase, EC 2.1.1.6
   3,4-Dihydroxyphenylethyleneglycol + S-Adenosyl-L-Methionine -> Proton + S-Adenosyl-L-Homocysteine + 3-Methoxy-4-Hydroxyphenylethyleneglycol  (cytosol)
   Genes: COMT or LRTOMT

28. 4-Coumarate:Coa Ligase (AMP-Forming), EC 6.2.1.12
   Adenosine Triphosphate + Coenzyme A + Trans-4-Coumarate -> Adenosine Monophosphate + Diphosphate + P-Coumaroyl Coenzyme A  (cytosol)

29. HMR 6785, EC 2.7.1.-
   Water + Nicotinamide Adenine Dinucleotide + Coenzyme A + P-Coumaroyl Coenzyme A -> Proton + Nicotinamide Adenine Dinucleotide - Reduced + Acetyl Coenzyme A + 4-Hydroxybenzoyl Coenzyme A  (cytosol)

30. 4-Hydroxybenzoyl Coenzyme A Hydrolase, EC 3.1.2.23
   Water + 4-Hydroxybenzoyl Coenzyme A -> Proton + Coenzyme A + 4-Hydroxybenzoate  (cytosol)

31. Aldehyde Dehydrogenase [NAD (P)+], EC 1.2.1.5
   Water + Nicotinamide Adenine Dinucleotide + (4-Hydroxyphenyl)Acetaldehyde -> 2 Proton + Nicotinamide Adenine Dinucleotide - Reduced + 4-Hydroxyphenylacetate  (cytosol)
   Genes: ALDH3B1 or ALDH3A1 or ALDH3B2 or ALDH1A3

32. HMR_6802, EC 2.1.1.-
   S-Adenosyl-L-Methionine + N-Methyltyramine -> Proton + S-Adenosyl-L-Homocysteine + Hordenine  (cytosol)

33. Peroxidase, EC 1.11.1.7, 1.11.1.8, 1.11.2.2
   2 Water [cytosol] + Proton [cytosol] + Proton [endoplasmic reticulum] + Dopaminochrome [cytosol] <-> Hydrogen Peroxide [cytosol] + 2 Water [endoplasmic reticulum] + Dopamine O-Quinone [cytosol]
   Genes: MPO or TPO or PRDX6 or LPO or EPX

34. HMR 6844, EC 2.8.2.-
   3'-Phosphoadenylyl Sulfate + 3,5-Diiodo-L-Thyronine -> Proton + Adenosine 3,5-Bismonophosphate + 3,5-Diiodo-L-Thyronine 4-O-Sulfate  (cytosol)
   Genes: SULT1B1 or SULT1C2 or SULT1A3
   Evidence: PMID 10199779, 9463486, 8767510, 11397879, 12039030

35. Thyroxine 5'-Deiodinase, EC 1.97.1.10
   Nicotinamide Adenine Dinucleotide Phosphate - Reduced + 3,5-Diiodo-L-Thyronine <-> Nicotinamide Adenine Dinucleotide Phosphate + Iodide + 3-Monoiodo-L-Thyronine  (cytosol)
   Genes: DIO2 or DIO1

36. HMR 6850, EC 2.8.2.-
   3'-Phosphoadenylyl Sulfate + 3-Monoiodo-L-Thyronine -> Proton + Adenosine 3,5-Bismonophosphate + 3-Monoiodo-L-Thyronine 4-O-Sulfate  (cytosol)
   Genes: SULT1B1 or SULT1C2 or SULT1A3
   Evidence: PMID 10199779, 9463486, 8767510, 11397879, 12039030

37. Thyroxine 5'-Deiodinase, EC 1.97.1.10, 1.97.1.11
   Nicotinamide Adenine Dinucleotide Phosphate + Iodide + 3,3-Diiodo-L-Thyronine <-> Nicotinamide Adenine Dinucleotide Phosphate - Reduced + 3,3,5-Triiodo-L-Thyronine  (cytosol)
   Genes: DIO3 or DIO2 or DIO1

38. Thyroxine 5'-Deiodinase, EC 1.97.1.10
   Nicotinamide Adenine Dinucleotide Phosphate + Iodide + 3,5-Diiodo-L-Thyronine <-> Nicotinamide Adenine Dinucleotide Phosphate - Reduced + 3,3,5-Triiodo-L-Thyronine  (cytosol)
   Genes: DIO2 or DIO1

39. L-Thyroxine Iodohydrolase (Reducing), EC 1.97.1.10
   Nicotinamide Adenine Dinucleotide Phosphate + Iodide + 3,3,5-Triiodo-L-Thyronine <-> Nicotinamide Adenine Dinucleotide Phosphate - Reduced + L-Thyroxine  (cytosol)
   Genes: DIO2 or DIO1

40. Thyroxine 5'-Deiodinase, EC 1.97.1.10
   Nicotinamide Adenine Dinucleotide Phosphate + Iodide + 3,3-Diiodo-L-Thyronine <-> Nicotinamide Adenine Dinucleotide Phosphate - Reduced + 3,3',5'-Triiodothyronine  (cytosol)
   Genes: DIO2 or DIO1

41. HMR 6838, EC 2.8.2.-
   3'-Phosphoadenylyl Sulfate + 3,3',5'-Triiodothyronine -> Proton + Adenosine 3,5-Bismonophosphate + Triiodothyronine Sulfate  (cytosol)
   Genes: SULT1B1 or SULT1C2 or SULT1A3
   Evidence: PMID 10199779, 9463486, 8767510, 11397879, 12039030

42. Steryl-Sulfatase, EC 3.1.6.2
   Water + Triiodothyronine Sulfate -> Proton + Sulfate + 3,3',5'-Triiodothyronine  (cytosol)
   Genes: STS
   Evidence: PMID 3988241, 8767510, 2765556, 7263841, 11861502

43. Thyroxine 5'-Deiodinase, EC 1.97.1.10
   Nicotinamide Adenine Dinucleotide Phosphate - Reduced + 3,5-Diiodo-L-Thyronine <-> Nicotinamide Adenine Dinucleotide Phosphate + 3-Monoiodo-L-Thyronine + Iodide  (endoplasmic reticulum)
   Genes: DIO2 or DIO1

44. Thyroxine 5'-Deiodinase, EC 1.97.1.10, 1.97.1.11
   Nicotinamide Adenine Dinucleotide Phosphate + 3,3-Diiodo-L-Thyronine + Iodide <-> Nicotinamide Adenine Dinucleotide Phosphate - Reduced + 3,3,5-Triiodo-L-Thyronine  (endoplasmic reticulum)
   Genes: DIO3 or DIO2 or DIO1

45. Thyroxine 5'-Deiodinase, EC 1.97.1.10
   Nicotinamide Adenine Dinucleotide Phosphate + 3,5-Diiodo-L-Thyronine + Iodide <-> Nicotinamide Adenine Dinucleotide Phosphate - Reduced + 3,3,5-Triiodo-L-Thyronine  (endoplasmic reticulum)
   Genes: DIO2 or DIO1

46. Thyroxine 5'-Deiodinase, EC 1.97.1.10
   Nicotinamide Adenine Dinucleotide Phosphate + 3,3,5-Triiodo-L-Thyronine + Iodide <-> Nicotinamide Adenine Dinucleotide Phosphate - Reduced + L-Thyroxine  (endoplasmic reticulum)
   Genes: DIO2 or DIO1

47. Thyroxine 5'-Deiodinase, EC 1.97.1.10
   Nicotinamide Adenine Dinucleotide Phosphate + 3,3-Diiodo-L-Thyronine + Iodide <-> Nicotinamide Adenine Dinucleotide Phosphate - Reduced + 3,3',5'-Triiodothyronine  (endoplasmic reticulum)
   Genes: DIO2 or DIO1

48. L-Phenylalanine:Oxygen Oxidoreductase (Decarboxylating), EC 1.11.1.7
   Oxygen + L-Phenylalanine -> Water + Carbon Dioxide + 2-Phenylacetamide  (cytosol)
   Genes: PRDX6 or EPX or PXDN or PXDNL or LPO

49. 2-Phenylacetamide Amidohydrolase, EC 3.5.1.4
   Water + 2-Phenylacetamide -> Ammonium + Phenylacetate  (cytosol)
   Genes: FAAH2

50. HMR_6822
   Norepinephrine -> 5 Proton + Noradrenochrome  (cytosol)

Genes: AOC2, MAOA, AOC1, MAOB, TAT, GOT2, PAH, DDC, HPD, ALDH3B1, ALDH3A1, ALDH3B2, ALDH1A3, GLYAT, GOT1, MIF, TH, TYR, COMT, LRTOMT, IL4I1, MPO, TPO, PRDX6, LPO, EPX, DIO3, DIO2, DIO1, SULT1B1, SULT1C2, SULT1A3, STS, PXDN, PXDNL, FAAH2